reduced_model_S23 (LewisLabUCSD/iCHO3K): PENTOSE PHOSPHATE PATHWAY
Organism: an organism or community that the file does not name
33 reactions and 31 genes.

1. 5-dehydro-D-gluconate reductase (5DGLCNR), EC 1.1.1, 1.1.1.69
   NADP+ + d-gluconate <-> H+ + NADPH + 5-dehydro-d-gluconate  (cytosol)

2. GapFill-R01738
   NAD+ + d-gluconate <-> H+ + NADH + 5-dehydro-d-gluconate  (cytosol)
   Genes: Akr1b1 or Akr1b8

3. arabinose reductase (ARABR), EC 1.1.1.2, 1.1.1.21
   H+ + NADPH + l-arabinose -> NADP+ + l arabinitol c5h12o5  (cytosol)
   Genes: Akr1b8 or Akr1b1 or LOC100757262 or LOC100758120

4. L-arabinitol 4-dehydrogenase (ABTD), EC 1.1.1.12
   NAD+ + l arabinitol c5h12o5 <-> H+ + NADH + l-xylulose  (cytosol)

5. xylulose reductase (XYLUR), EC 1.1.1.10
   H+ + NADPH + l-xylulose <-> NADP+ + xylitol c5h12o5  (cytosol)
   Genes: Dcxr

6. Xylitol:NADP+ Oxidoreductase (HMR_4592)
   H+ + NADPH + aldehydo-d-xylose <-> NADP+ + xylitol c5h12o5  (cytosol)
   Genes: Akr1b1 or Akr1b8 or LOC100757262 or LOC100758120

7. xylitol dehydrogenase (D-xyulose-forming) (XYLTD_Dr)
   NAD+ + xylitol c5h12o5 <-> H+ + NADH + d-xylulose  (cytosol)

8. Gluconokinase (BiGGRxn39)
   atp c10h12n5o13p3 [cytosol] + d-gluconate [cytosol] <-> H+ [cytosol] + adp c10h12n5o10p2 [cytosol] + 6-phospho-d-gluconate [endoplasmic reticulum]
   Genes: Idnk or LOC103158792

9. phosphogluconate dehydrogenase, endoplasmic reticulum (GNDer), EC 1.1.1.351, 1.1.1.44
   6-phospho-d-gluconate + NADP+ -> co2 + NADPH + d-ribulose 5-phosphate(2-)  (endoplasmic reticulum)
   Genes: Pgd

10. D-Ribose-5-phosphate ketol-isomerase Pentose phosphate pathway EC:5.3.1.6 (r0249)
   alpha-d-ribose 5-phosphate <-> d-ribulose 5-phosphate(2-)  (endoplasmic reticulum)
   Genes: LOC100763768 or Rpia or LOC100774704

11. Deoxyribokinase (DRBK), EC 2.7.1.15
   atp c10h12n5o13p3 + deoxyribose c5h10o4 -> H+ + adp c10h12n5o10p2 + 2-deoxy-d-ribose 5-phosphate  (cytosol)
   Genes: Rbks

12. deoxyribose-phosphate aldolase (DRPA), EC 4.1.2.4
   2-deoxy-d-ribose 5-phosphate -> acetaldehyde + glyceraldehyde 3-phosphate  (cytosol)
   Genes: Dera

13. transaldolase (TALA), EC 2.2.1.2
   glyceraldehyde 3-phosphate + sedoheptulose 7-phosphate <-> d-fructose 6-phosphate + d-erythrose 4-phosphate  (cytosol)
   Genes: Taldo1 or LOC100773203

14. transketolase (TKT2), EC 2.2.1.1
   d-xylulose 5-phosphate(2-) + d-erythrose 4-phosphate <-> d-fructose 6-phosphate + glyceraldehyde 3-phosphate  (cytosol)
   Genes: Tktl1 or Tkt or Tktl2

15. transketolase (TKT1), EC 2.2.1.1
   alpha-d-ribose 5-phosphate + d-xylulose 5-phosphate(2-) <-> glyceraldehyde 3-phosphate + sedoheptulose 7-phosphate  (cytosol)
   Genes: Tktl1 or Tkt or Tktl2

16. 2-Deoxy-D-ribose 1-phosphate 1,5-phosphomutase Pentose phosphate pathway EC:5.4.2.7 (r0570)
   2-deoxy-d-ribose 1-phosphate <-> 2-deoxy-d-ribose 5-phosphate  (cytosol)
   Genes: Pgm2

17. glucose-6-phosphate dehydrogenase, endoplasmic reticulum (G6PDH1rer)
   d-glucose 6-phosphate + NAD+ <-> H+ + 6-phospho-d-glucono-1,5-lactone + NADH  (endoplasmic reticulum)
   Genes: H6pd or G6pd

18. glucose 6-phosphate dehydrogenase, endoplasmic reticulum (G6PDH2rer)
   d-glucose 6-phosphate + NADP+ <-> H+ + 6-phospho-d-glucono-1,5-lactone + NADPH  (endoplasmic reticulum)
   Genes: H6pd or G6pd

19. 6-phosphogluconolactonase, endoplasmic reticulum (PGLer), EC 3.1.1.31
   h2o + 6-phospho-d-glucono-1,5-lactone -> H+ + 6-phospho-d-gluconate  (endoplasmic reticulum)
   Genes: H6pd

20. Glucose 6-Phosphate Dehydrogenase (G6PDH2r), EC 1.1.1.363, 1.1.1.49
   3 NADP+ + 3 d-glucose 6-phosphate -> 3 H+ + 3 NADPH + 3 6-phospho-d-glucono-1,5-lactone  (cytosol)
   Genes: G6pd

21. 6-phosphogluconolactonase (PGL), EC 3.1.1.31
   h2o + 6-phospho-d-glucono-1,5-lactone -> H+ + 6-phospho-d-gluconate  (cytosol)
   Genes: Pgls

22. GAUGE-R10221
   NAD+ + 6-phospho-d-gluconate <-> NADH + co2 + d-ribulose 5-phosphate(2-)  (cytosol)
   Genes: Pgd

23. ribulose 5-phosphate 3-epimerase (RPE), EC 5.1.3.1
   d-ribulose 5-phosphate(2-) <-> d-xylulose 5-phosphate(2-)  (cytosol)
   Genes: Rpe

24. ribose-5-phosphate isomerase (RPI), EC 5.3.1.6
   alpha-d-ribose 5-phosphate <-> d-ribulose 5-phosphate(2-)  (cytosol)
   Genes: LOC100763768 or Rpia or LOC100774704

25. phosphogluconate dehydrogenase (GND), EC 1.1.1.351, 1.1.1.44
   NADP+ + 6-phospho-d-gluconate -> co2 + NADPH + d-ribulose 5-phosphate(2-)  (cytosol)
   Genes: Pgd

26. gulonate dehydrogenase, endoplasmic reticulum (GULNDer), EC 1.1.1.19, 1.1.1.2
   H+ + NADPH + d-glucuronate <-> NADP+ + l-gulonate  (endoplasmic reticulum)
   Genes: Akr1a1

27. phosphopentomutase (PPM), EC 5.4.2, 5.4.2.2, 5.4.2.7
   alpha-d-ribose 1-phosphate <-> alpha-d-ribose 5-phosphate  (cytosol)
   Genes: Pgm1 or Pgm2

28. phosphoribosylpyrophosphate synthetase (PRPPS), EC 2.7.6.1
   atp c10h12n5o13p3 + alpha-d-ribose 5-phosphate <-> amp c10h12n5o7p + H+ + 5-phospho-alpha-d-ribose 1-diphosphate  (cytosol)
   Genes: Prps2 or LOC100759137 or Prps1 or LOC100762070

29. Ribitol:NAD+ 2-oxidoreductase Pentose and glucuronate interconversions EC:1.1.1.56 (r0796), EC 1.1.1.21
   H+ + NADH + d-ribose <-> NAD+ + ribitol  (cytosol)

30. GapFill-R01895
   NAD+ + ribitol <-> H+ + NADH + d-ribulose  (cytosol)
   Genes: Sord

31. D-ribulokinase (RBK_D)
   atp c10h12n5o13p3 + d-ribulose -> H+ + adp c10h12n5o10p2 + d-ribulose 5-phosphate(2-)  (cytosol)
   Genes: Fggy

32. ribokinase (RBK), EC 2.7.1.15
   atp c10h12n5o13p3 + d-ribose -> H+ + adp c10h12n5o10p2 + alpha-d-ribose 5-phosphate  (cytosol)
   Genes: Rbks

33. Gluconokinase (RE0124C)
   atp c10h12n5o13p3 + d-gluconate -> H+ + adp c10h12n5o10p2 + 6-phospho-d-gluconate  (cytosol)
   Genes: Idnk or LOC103158792